# De Novo Triacylglycerol Biosynthesis TG(14:1(9Z)/22:5(4Z,7Z,10Z,13Z,16Z)/24:0) (SMP0073481, PW074497)

Organism: Bos taurus
Category: Metabolite Pathway / Metabolic

## Summary
A triglyceride (TG, triacylglycerol, TAG, or triacylglyceride) is an ester derived from glycerol and three fatty acids. Triglycerides are the main constituents of body fat in humans and other animals, as well as vegetable fat. They are also present in the blood to enable the bidirectional transference of adipose fat and blood glucose from the liver, and are a major component of human skin oils (Wikipedia). De novo biosynthesis of triglycerides is also known as the phosphatidic acid pathway, and it is mainly associated with the liver and adipose tissue. All membrane-localized enzymes are coloured dark green in the image. First, dihydroxyacetone phosphate (or glycerone phosphate) from glycolysis is used by the cytosolic enzyme glycerol-3-phosphate dehydrogenase [NAD(+)] to synthesize sn-glycerol 3-phosphate. Second, the mitochondrial outer membrane enzyme glycerol-3-phosphate acyltransferase esterifies an acyl-group to the sn-1 position of sn-glycerol 3-phosphate to form 1-acyl-sn-glycerol 3-phosphate (lysophosphatidic acid or LPA). The next three steps are localized to the endoplasmic reticulum membrane. The enzyme 1-acyl-sn-glycerol-3-phosphate acyltransferase converts LPA into phosphatidic acid (1,2-diacyl-sn-glycerol 3-phosphate) by esterifying an acyl-group to the sn-2 position of the glycerol backbone. Next, magnesium-dependent phosphatidate phosphatase catalyzes the conversion of phosphatidic acid into diacylglycerol. Last, the enzyme diacylglycerol O-acyltransferase synthesizes triacylglycerol from diacylglycerol and a fatty acyl-CoA.

## Proteins
Glycerol-3-phosphate dehydrogenase [NAD(+)], cytoplasmic (GPD1, Q5EA88); Dihydroxyacetone phosphate acyltransferase (GNPAT, A4IF87); Lipin 1 (LPIN1, E1BPE8); Diacylglycerol O-acyltransferase 1 (DGAT1, Q8MK44); 1-acyl-sn-glycerol-3-phosphate acyltransferase alpha (AGPAT1, Q95JH2)

## Metabolites
Coenzyme A; DG(14:1(9Z)/22:5(4Z,7Z,10Z,13Z,16Z)/0:0); Dihydroxyacetone phosphate; Glycerol 3-phosphate; Hydrogen Ion; LPA(14:1(9Z)/0:0); Myristoleoyl-CoA; NAD; NADH; Osbondoyl-CoA; PA(14:1(9Z)/22:5(4Z,7Z,10Z,13Z,16Z)); Phosphate; TG(14:1(9Z)/22:5(4Z,7Z,10Z,13Z,16Z)/24:0); Tetracosanoyl-CoA; Water

## Steps
1. NADH + Dihydroxyacetone phosphate + Hydrogen Ion => NAD + Glycerol 3-phosphate; catalysed by Glycerol-3-phosphate dehydrogenase [NAD(+)], cytoplasmic (GPD1)
2. Myristoleoyl-CoA + Glycerol 3-phosphate => Coenzyme A + LPA(14:1(9Z)/0:0); catalysed by Dihydroxyacetone phosphate acyltransferase (GNPAT)
3. Transport: LPA(14:1(9Z)/0:0) [Mitochondrial Outer Membrane] => LPA(14:1(9Z)/0:0) [Endoplasmic Reticulum Membrane]
4. Osbondoyl-CoA + LPA(14:1(9Z)/0:0) => Coenzyme A + PA(14:1(9Z)/22:5(4Z,7Z,10Z,13Z,16Z)); catalysed by 1-acyl-sn-glycerol-3-phosphate acyltransferase alpha (AGPAT1)
5. Water + PA(14:1(9Z)/22:5(4Z,7Z,10Z,13Z,16Z)) => DG(14:1(9Z)/22:5(4Z,7Z,10Z,13Z,16Z)/0:0) + Phosphate; catalysed by Lipin 1 (LPIN1)
6. DG(14:1(9Z)/22:5(4Z,7Z,10Z,13Z,16Z)/0:0) + Tetracosanoyl-CoA => Coenzyme A + TG(14:1(9Z)/22:5(4Z,7Z,10Z,13Z,16Z)/24:0); catalysed by Diacylglycerol O-acyltransferase 1 (DGAT1)

## Linked pathways
Glycolysis via Dihydroxyacetone phosphate

## References
PMID 8944226, PMID 16305752, PMID 11860120, PMID 19393038, PMID 11827942, PMID 12077321